KBase model GCF_000008765.1: Alanine, aspartate and glutamate metabolism
Organism: Clostridium acetobutylicum ATCC 824
14 reactions and 20 genes.
The model file names no subsystems; reactions are grouped by the subsystem or pathway that their identifiers have in BiGG, VMH, KEGG or MetaCyc, so a group may be only a fragment of its pathway.

1. L-Alanine:glyoxylate aminotransferase (rxn00272_c0), EC 2.6.1.44
   L-Alanine + Glyoxalate ⇌ Pyruvate + Glycine  (cytosol)
   Genes: CA_C0014

2. L-Aspartic acid:oxygen oxidoreductase (deaminating) (rxn00262_c0), EC 1.4.3.16, 1.4.3.2
   H2O + O2 + L-Aspartate → NH3 + H2O2 + Oxaloacetate  (cytosol)
   Genes: CA_C1024

3. L-Aspartate:2-oxoglutarate aminotransferase (rxn00260_c0), EC 2.6.1.1
   2-Oxoglutarate + L-Aspartate ⇌ L-Glutamate + Oxaloacetate  (cytosol)
   Genes: CA_C0221 and CA_C1001 and CA_C2832 and CA_C1819

4. L-glutamine:D-fructose-6-phosphate isomerase (deaminating) (rxn00555_c0), EC 2.6.1.16
   L-Glutamine + D-fructose-6-phosphate ⇌ L-Glutamate + D-Glucosamine phosphate  (cytosol)
   Genes: CA_C0158

5. 4-Aminobutanoate:2-oxoglutarate aminotransferase (rxn01204_c0), EC 2.6.1.19
   2-Oxoglutarate + GABA ⇌ L-Glutamate + 4-Oxobutanoate  (cytosol)
   Genes: CA_C1427

6. L-Glutamate:ammonia ligase (ADP-forming) (rxn00187_c0), EC 6.3.1.2
   ATP + NH3 + L-Glutamate → ADP + Phosphate + L-Glutamine + H+  (cytosol)
   Genes: CA_C2658

7. L-Glutamine amidohydrolase (rxn00189_c0), EC 3.5.1.2, 3.5.1.38, 6.3.5.4
   H2O + L-Glutamine → NH3 + L-Glutamate  (cytosol)
   Genes: CA_C1782 and CA_C1050

8. L-Glutamate:NADP+ oxidoreductase (deaminating) (rxn00184_c0), EC 1.4.1.3, 1.4.1.4
   H2O + NADP + L-Glutamate ⇌ NADPH + NH3 + 2-Oxoglutarate + H+  (cytosol)
   Genes: CA_C0737

9. L-Glutamate:NADP+ oxidoreductase (transaminating) (rxn00085_c0), EC 1.4.1.13
   NADP + 2 L-Glutamate ⇌ NADPH + 2-Oxoglutarate + L-Glutamine + H+  (cytosol)
   Genes: CA_C1673 and CA_C0764 and CA_C1674

10. L-aspartate:L-glutamine amido-ligase (AMP-forming) (rxn00416_c0), EC 6.3.5.4
   H2O + ATP + L-Aspartate + L-Glutamine → PPi + AMP + L-Glutamate + 2 H+ + L-Asparagine  (cytosol)

11. L-Asparagine amidohydrolase (rxn00342_c0), EC 3.5.1.1, 3.5.1.38
   H2O + L-Asparagine → NH3 + L-Aspartate  (cytosol)
   Genes: CA_C1714

12. L-Citrulline:L-aspartate ligase (AMP-forming) (rxn01434_c0), EC 6.3.4.5
   ATP + L-Aspartate + Citrulline ⇌ PPi + AMP + 2 H+ + L-Argininosuccinate  (cytosol)
   Genes: CA_C0973

13. 2-(Nomega-L-arginino)succinate arginine-lyase (fumarate-forming) (rxn00802_c0), EC 4.3.2.1
   L-Argininosuccinate ⇌ L-Arginine + Fumarate  (cytosol)
   Genes: CA_C0974

14. L-Aspartate ammonia-lyase (rxn00347_c0), EC 3.5.1.38, 4.3.1.1
   L-Aspartate ⇌ NH3 + Fumarate  (cytosol)
   Genes: CA_C0274 and CA_C1652